Pathway: Metabolic pathways - Streptomyces californicus (part 3 of 9)
KEGG pathway scal01100
Organism: Streptomyces californicus (Prokaryotes > Bacteria > Actinomycetota > Streptomyces)
Genes are placed on KEGG's reference pathway by orthology. The organism may not use every step.
Only part of this genome's gene assignments is listed here.

Lycopene biosynthesis, geranylgeranyl-PP => lycopene (module M00097, complete in this genome)
12. all-trans-Neurosporene <=> Lycopene. all-trans-Neurosporene + Reduced acceptor + Oxygen <=> Lycopene + Acceptor + 2 H2O (R04800, EC 1.3.99.26, 1.3.99.31). Catalysed by phytoene desaturase: I6J39_04400.

Purine degradation, xanthine => urea (module M00546, complete in this genome)
1. Xanthine <=> Urate. Xanthine + NAD+ + H2O <=> Urate + NADH + H+ (R02103, EC 1.17.1.4). Catalysed by xanthine dehydrogenase YagR molybdenum-binding subunit: I6J39_00920, I6J39_02670; xanthine dehydrogenase YagS FAD-binding subunit: I6J39_00925, I6J39_02675; xanthine dehydrogenase YagT iron-sulfur-binding subunit: I6J39_00930, I6J39_02680.
2. Urate <=> 5-Hydroxyisourate. Urate + Oxygen + H2O <=> 5-Hydroxyisourate + Hydrogen peroxide (R02106, EC 1.7.3.3). Catalysed by urate oxidase: pucL (I6J39_29300).
3. 5-Hydroxyisourate <=> 5-Hydroxy-2-oxo-4-ureido-2,5-dihydro-1H-imidazole-5-carboxylate. 5-Hydroxyisourate + H2O <=> 5-Hydroxy-2-oxo-4-ureido-2,5-dihydro-1H-imidazole-5-carboxylate (R06601, EC 3.5.2.17). Catalysed by 5-hydroxyisourate hydrolase: uraH (I6J39_29295).
4. 5-Hydroxy-2-oxo-4-ureido-2,5-dihydro-1H-imidazole-5-carboxylate <=> (S)-Allantoin. 5-Hydroxy-2-oxo-4-ureido-2,5-dihydro-1H-imidazole-5-carboxylate <=> (S)-Allantoin + CO2 (R06604, EC 4.1.1.97). Catalysed by 2-oxo-4-hydroxy-4-carboxy-5-ureidoimidazoline decarboxylase: I6J39_22255, uraD (I6J39_29290).
5. (S)-Allantoin <=> Allantoate. (S)-Allantoin + H2O <=> Allantoate (R02425, EC 3.5.2.5). Catalysed by allantoinase: allB (I6J39_29415).
6. Allantoate <=> Urea. Allantoate + H2O <=> (S)-Ureidoglycolate + Urea (R02422, EC 3.5.3.4). Catalysed by allantoicase: alc (I6J39_10510), alc (I6J39_29420).

Pyrimidine deoxyribonucleotide biosynthesis, UDP => dTTP (module M00938, complete in this genome)
1. UDP <=> dUDP. Reaction R02018 (I6J39_24260, I6J39_27315, I6J39_24255), as in step 7 of module M00053.
2. dUDP <=> dUTP. Reaction R02331 (ndk), as in step 8 of module M00053.
3. dUTP <=> dUMP. dUTP + H2O <=> dUMP + Diphosphate (R02100, EC 3.6.1.23). Catalysed by dUTP diphosphatase: dut (I6J39_27570).
4. dUMP <=> dTMP. 5,10-Methylenetetrahydrofolate + dUMP + NADPH + H+ <=> Tetrahydrofolate + dTMP + NADP+ (R06613, EC 2.1.1.148). Catalysed by thymidylate synthase (FAD): I6J39_27025.
5. dTMP <=> dTDP. ATP + dTMP <=> ADP + dTDP (R02094, EC 2.7.4.9). Catalysed by dTMP kinase: I6J39_15120.
6. dTDP <=> dTTP. ATP + dTDP <=> ADP + dTTP (R02093, EC 2.7.4.6). Catalysed by nucleoside-diphosphate kinase: ndk.

Adenine ribonucleotide degradation, AMP => Urate (module M00958, complete in this genome)
1. AMP <=> IMP. Reaction R00181.
2. IMP <=> Inosine. IMP + H2O <=> Inosine + Orthophosphate (R01126, EC 3.1.3.5). Catalysed by 5'-nucleotidase: I6J39_18710; 5'-nucleotidase: I6J39_11505.
3. From the substrate of step 1: AMP <=> Adenosine. AMP + H2O <=> Adenosine + Orthophosphate (R00183, EC 3.1.3.5). Catalysed by 5'-nucleotidase: I6J39_18710; 5'-nucleotidase: I6J39_11505.
4. Adenosine <=> Inosine. Adenosine + H2O <=> Inosine + Ammonia (R01560, EC 3.5.4.4). Catalysed by adenosine deaminase: I6J39_21280, I6J39_22525, I6J39_32585; purine-nucleoside/S-methyl-5'-thioadenosine phosphorylase / adenosine deaminase: pgeF (I6J39_07500).
5. Inosine <=> Hypoxanthine. Inosine + Orthophosphate <=> Hypoxanthine + alpha-D-Ribose 1-phosphate (R01863, EC 2.4.2.1). Catalysed by purine-nucleoside phosphorylase: I6J39_22600; purine-nucleoside/S-methyl-5'-thioadenosine phosphorylase / adenosine deaminase: pgeF.
6. Hypoxanthine <=> Xanthine. Hypoxanthine + NAD+ + H2O <=> Xanthine + NADH + H+ (R01768, EC 1.17.1.4). Catalysed by xanthine dehydrogenase YagR molybdenum-binding subunit: I6J39_00920, I6J39_02670; xanthine dehydrogenase YagS FAD-binding subunit: I6J39_00925, I6J39_02675; xanthine dehydrogenase YagT iron-sulfur-binding subunit: I6J39_00930, I6J39_02680.
7. Xanthine <=> Urate. Reaction R02103 (I6J39_00920, I6J39_02670, I6J39_00925, I6J39_02675, I6J39_00930, I6J39_02680), as in step 1 of module M00546.

Menaquinone biosynthesis, futalosine pathway (module M00930, complete in this genome)
1. Chorismate <=> 3-[(1-Carboxyvinyl)oxy]benzoate. Chorismate <=> 3-[(1-Carboxyvinyl)oxy]benzoate + H2O (R10666, EC 4.2.1.151). Catalysed by chorismate dehydratase: I6J39_20715.
2. 3-[(1-Carboxyvinyl)oxy]benzoate <=> 6-Amino-6-deoxyfutalosine. S-Adenosyl-L-methionine + 3-[(1-Carboxyvinyl)oxy]benzoate + H2O <=> 6-Amino-6-deoxyfutalosine + L-Methionine + HCO3- (R10667, EC 2.5.1.120). Catalysed by aminodeoxyfutalosine synthase: mqnE (I6J39_14105).
3. 6-Amino-6-deoxyfutalosine <=> Futalosine. 6-Amino-6-deoxyfutalosine + H2O <=> Futalosine + Ammonia (R10695, EC 3.5.4.40). Catalysed by aminodeoxyfutalosine deaminase: I6J39_26645.
4. Futalosine <=> Dehypoxanthine futalosine. Futalosine + H2O <=> Dehypoxanthine futalosine + Hypoxanthine (R08587, EC 3.2.2.26). Catalysed by futalosine hydrolase: I6J39_14495.
5. Dehypoxanthine futalosine <=> Cyclic dehypoxanthine futalosine. Dehypoxanthine futalosine + S-Adenosyl-L-methionine <=> Cyclic dehypoxanthine futalosine + 5'-Deoxyadenosine + L-Methionine (R08588, EC 1.21.98.1). Catalysed by cyclic dehypoxanthinyl futalosine synthase: mqnC (I6J39_20725).
6. Cyclic dehypoxanthine futalosine <=> 1,4-Dihydroxy-6-naphthoate. Cyclic dehypoxanthine futalosine <=> 1,4-Dihydroxy-6-naphthoate + Glycerone (R08589, EC 4.1.99.29). Catalysed by 5,8-dihydroxy-2-naphthoate synthase: I6J39_14500.

Ornithine-ammonia cycle (module M00978, complete in this genome)
1. Ammonia <=> L-Glutamine. ATP + L-Glutamate + Ammonia <=> ADP + Orthophosphate + L-Glutamine (R00253, EC 6.3.1.2). Catalysed by glutamine synthetase: I6J39_02470, glnA (I6J39_08055), I6J39_08115, glnA (I6J39_08290).
2. L-Glutamine <=> Carbamoyl phosphate. 2 ATP + L-Glutamine + HCO3- + H2O <=> 2 ADP + Orthophosphate + L-Glutamate + Carbamoyl phosphate (R00575, EC 6.3.5.5). Catalysed by carbamoyl-phosphate synthase large subunit: carB (I6J39_04510); carbamoyl-phosphate synthase small subunit: carA (I6J39_04515).
3. Carbamoyl phosphate <=> L-Citrulline. Carbamoyl phosphate + L-Ornithine <=> Orthophosphate + L-Citrulline (R01398, EC 2.1.3.3). Catalysed by ornithine carbamoyltransferase: I6J39_22850, argF (I6J39_27935).
4. L-Citrulline <=> N-(L-Arginino)succinate. ATP + L-Citrulline + L-Aspartate <=> AMP + Diphosphate + N-(L-Arginino)succinate (R01954, EC 6.3.4.5). Catalysed by argininosuccinate synthase: I6J39_04980.
5. N-(L-Arginino)succinate <=> L-Arginine. N-(L-Arginino)succinate <=> Fumarate + L-Arginine (R01086, EC 4.3.2.1). Catalysed by argininosuccinate lyase: argH (I6J39_04975).
6. L-Arginine <=> CO2 + Ammonia. L-Arginine + 2 H2O <=> L-Ornithine + CO2 + 2 Ammonia (R13308, EC 3.5.3.27). Catalysed by arginine dihydrolase: I6J39_08440, I6J39_32445.

Methylcitrate cycle (module M00982, complete in this genome)
1. Oxaloacetate + Propanoyl-CoA <=> 2-Methylcitrate. Reaction R00931.
2. 2-Methylcitrate <=> 2-Methyl-trans-aconitate. Reaction R11263.
3. 2-Methyl-trans-aconitate <=> (Z)-But-2-ene-1,2,3-tricarboxylate. Reaction R11264.
  Alternative to steps 2-3: 2-Methylcitrate <=> (Z)-But-2-ene-1,2,3-tricarboxylate. 2-Methylcitrate <=> (Z)-But-2-ene-1,2,3-tricarboxylate + H2O (R04424, EC 4.2.1.79). Catalysed by 2-methylcitrate dehydratase: I6J39_03790.
4. (Z)-But-2-ene-1,2,3-tricarboxylate <=> (2S,3R)-3-Hydroxybutane-1,2,3-tricarboxylate. (2S,3R)-3-Hydroxybutane-1,2,3-tricarboxylate <=> (Z)-But-2-ene-1,2,3-tricarboxylate + H2O (R04425, EC 4.2.1.99). Catalysed by aconitate hydratase A / 2-methylisocitrate dehydratase: acnA.
5. (2S,3R)-3-Hydroxybutane-1,2,3-tricarboxylate <=> Succinate. (2S,3R)-3-Hydroxybutane-1,2,3-tricarboxylate <=> Pyruvate + Succinate (R00409, EC 4.1.3.30). Catalysed by isocitrate/methylisocitrate lyase: aceA.
6. Succinate <=> Fumarate. Reaction R02164 (I6J39_22240, I6J39_32300, I6J39_22235, I6J39_32305), as in step 5 of module M00011.
7. Fumarate <=> (S)-Malate. Reaction R01082 (I6J39_23345, I6J39_23305), as in step 6 of module M00011.
8. (S)-Malate <=> Oxaloacetate. Reaction R00342 (I6J39_22120), as in step 7 of module M00011.

Ornithine biosynthesis, glutamate => ornithine (module M00028, complete in this genome)
1. L-Glutamate <=> N-Acetyl-L-glutamate. Acetyl-CoA + L-Glutamate <=> CoA + N-Acetyl-L-glutamate (R00259, EC 2.3.1.1). Catalysed by amino-acid N-acetyltransferase: I6J39_19685; glutamate N-acetyltransferase / amino-acid N-acetyltransferase: argJ (I6J39_05010); N-acetylglutamate synthase: I6J39_23785.
2. N-Acetyl-L-glutamate <=> N-Acetyl-L-glutamate 5-phosphate. ATP + N-Acetyl-L-glutamate <=> ADP + N-Acetyl-L-glutamate 5-phosphate (R02649, EC 2.7.2.8). Catalysed by acetylglutamate kinase: argB (I6J39_05005).
3. N-Acetyl-L-glutamate 5-phosphate <=> N-Acetyl-L-glutamate 5-semialdehyde. N-Acetyl-L-glutamate 5-semialdehyde + Orthophosphate + NADP+ <=> N-Acetyl-L-glutamate 5-phosphate + NADPH + H+ (R03443, EC 1.2.1.38). Catalysed by N-acetyl-gamma-glutamyl-phosphate reductase: I6J39_05015.
4. N-Acetyl-L-glutamate 5-semialdehyde <=> N-Acetylornithine. N-Acetylornithine + 2-Oxoglutarate <=> N-Acetyl-L-glutamate 5-semialdehyde + L-Glutamate (R02283, EC 2.6.1.11). Catalysed by acetylornithine/N-succinyldiaminopimelate aminotransferase: I6J39_05000.
5. N-Acetylornithine <=> L-Ornithine. N-Acetylornithine + L-Glutamate <=> L-Ornithine + N-Acetyl-L-glutamate (R02282, EC 2.3.1.35). Catalysed by glutamate N-acetyltransferase / amino-acid N-acetyltransferase: argJ.

Guanine ribonucleotide biosynthesis, IMP => GDP,GTP (module M00050, complete in this genome)
1. IMP <=> Xanthosine 5'-phosphate. IMP + NAD+ + H2O <=> Xanthosine 5'-phosphate + NADH + H+ (R01130, EC 1.1.1.205). Catalysed by IMP dehydrogenase: guaB (I6J39_21890), I6J39_21895.
2. Xanthosine 5'-phosphate <=> GMP. ATP + Xanthosine 5'-phosphate + Ammonia <=> AMP + Diphosphate + GMP (R01230, EC 6.3.5.2). Catalysed by GMP synthase (glutamine-hydrolysing): guaA (I6J39_21950). Alternatively: ATP + Xanthosine 5'-phosphate + L-Glutamine + H2O <=> AMP + Diphosphate + GMP + L-Glutamate (R01231, EC 6.3.5.2). Catalysed by GMP synthase (glutamine-hydrolysing): guaA.
3. GMP <=> GDP. ATP + GMP <=> ADP + GDP (R00332, EC 2.7.4.8). Catalysed by guanylate kinase: gmk (I6J39_04490).
4. GDP <=> GTP. ATP + GDP <=> ADP + GTP (R00330, EC 2.7.4.6). Catalysed by nucleoside-diphosphate kinase: ndk.

Pyrimidine ribonucleotide biosynthesis, UMP => UDP/UTP,CDP/CTP (module M00052, complete in this genome)
1. UMP <=> UDP. ATP + UMP <=> ADP + UDP (R00158, EC 2.7.4.22). Catalysed by uridylate kinase: I6J39_26480.
2. UDP <=> UTP. ATP + UDP <=> ADP + UTP (R00156, EC 2.7.4.6). Catalysed by nucleoside-diphosphate kinase: ndk.
3. UTP <=> CTP. ATP + UTP + Ammonia <=> ADP + Orthophosphate + CTP (R00571, EC 6.3.4.2). Catalysed by CTP synthase: I6J39_06055. Alternatively: ATP + UTP + L-Glutamine + H2O <=> ADP + Orthophosphate + CTP + L-Glutamate (R00573, EC 6.3.4.2). Catalysed by CTP synthase: I6J39_06055.
4. CTP <=> CDP. ATP + CDP <=> ADP + CTP (R00570, EC 2.7.4.6). Catalysed by nucleoside-diphosphate kinase: ndk.

Ectoine biosynthesis, aspartate => ectoine (module M00033, complete in this genome)
1. L-Aspartate <=> 4-Phospho-L-aspartate. Reaction R00480 (I6J39_15365), as in step 1 of module M00016.
2. 4-Phospho-L-aspartate <=> L-Aspartate 4-semialdehyde. Reaction R02291 (I6J39_10480, I6J39_15360), as in step 2 of module M00016.
3. L-Aspartate 4-semialdehyde <=> L-2,4-Diaminobutanoate. L-Glutamate + L-Aspartate 4-semialdehyde <=> 2-Oxoglutarate + L-2,4-Diaminobutanoate (R06977, EC 2.6.1.76). Catalysed by diaminobutyrate-2-oxoglutarate transaminase: ectB (I6J39_06485), I6J39_27275.
4. L-2,4-Diaminobutanoate <=> N(gamma)-Acetyldiaminobutyrate. L-2,4-Diaminobutanoate + Acetyl-CoA <=> N(gamma)-Acetyldiaminobutyrate + CoA (R06978, EC 2.3.1.178). Catalysed by L-2,4-diaminobutyric acid acetyltransferase: ectA (I6J39_06480).
5. N(gamma)-Acetyldiaminobutyrate <=> Ectoine. N(gamma)-Acetyldiaminobutyrate <=> H2O + Ectoine (R06979, EC 4.2.1.108). Catalysed by L-ectoine synthase: I6J39_06490, I6J39_15490.

NAD biosynthesis, aspartate => quinolinate => NAD (module M00115, complete in this genome)
1. L-Aspartate <=> Iminoaspartate. L-Aspartate + Oxygen <=> Iminoaspartate + Hydrogen peroxide (R00481, EC 1.4.3.16). Catalysed by L-aspartate oxidase: I6J39_19655.
2. Iminoaspartate <=> Quinolinate. Quinolinate + 2 H2O + Orthophosphate <=> Iminoaspartate + Glycerone phosphate (R04292, EC 2.5.1.72). Catalysed by quinolinate synthase: nadA (I6J39_07895).
3. Quinolinate <=> Nicotinate D-ribonucleotide. Nicotinate D-ribonucleotide + Diphosphate + CO2 <=> Quinolinate + 5-Phospho-alpha-D-ribose 1-diphosphate (R03348, EC 2.4.2.19). Catalysed by nicotinate-nucleotide pyrophosphorylase (carboxylating): I6J39_19660.
4. Nicotinate D-ribonucleotide <=> Deamino-NAD+. ATP + Nicotinate D-ribonucleotide <=> Diphosphate + Deamino-NAD+ (R03005, EC 2.7.7.1, 2.7.7.18). Catalysed by nicotinate-nucleotide adenylyltransferase: I6J39_10150; HTH-type transcriptional regulator, transcriptional repressor of NAD biosynthesis genes: I6J39_06005.
5. Deamino-NAD+ <=> NAD+. ATP + Deamino-NAD+ + L-Glutamine + H2O <=> AMP + Diphosphate + NAD+ + L-Glutamate (R00257, EC 6.3.5.1). Catalysed by NAD+ synthase (glutamine-hydrolysing): I6J39_08310.

Coenzyme A biosynthesis, pantothenate => CoA (module M00120, complete in this genome)
1. Pantothenate <=> D-4'-Phosphopantothenate. ATP + Pantothenate <=> ADP + D-4'-Phosphopantothenate (R03018, EC 2.7.1.33). Catalysed by type I pantothenate kinase: I6J39_21660; type III pantothenate kinase: I6J39_19665.
2. D-4'-Phosphopantothenate <=> (R)-4'-Phosphopantothenoyl-L-cysteine. CTP + D-4'-Phosphopantothenate + L-Cysteine <=> CMP + Diphosphate + (R)-4'-Phosphopantothenoyl-L-cysteine (R04231, EC 6.3.2.5). Catalysed by phosphopantothenoylcysteine decarboxylase / phosphopantothenate---cysteine ligase: coaBC (I6J39_04480).
3. (R)-4'-Phosphopantothenoyl-L-cysteine <=> Pantetheine 4'-phosphate. (R)-4'-Phosphopantothenoyl-L-cysteine <=> Pantetheine 4'-phosphate + CO2 (R03269, EC 4.1.1.36). Catalysed by phosphopantothenoylcysteine decarboxylase / phosphopantothenate---cysteine ligase: coaBC.
4. Pantetheine 4'-phosphate <=> Dephospho-CoA. ATP + Pantetheine 4'-phosphate <=> Diphosphate + Dephospho-CoA (R03035, EC 2.7.7.3). Catalysed by pantetheine-phosphate adenylyltransferase: coaD (I6J39_26180).
5. Dephospho-CoA <=> CoA. ATP + Dephospho-CoA <=> ADP + CoA (R00130, EC 2.7.1.24). Catalysed by dephospho-CoA kinase: I6J39_06940.

Biotin biosynthesis, pimeloyl-ACP/CoA => biotin (module M00123, complete in this genome)
1. Pimeloyl-[acyl-carrier protein] <=> 8-Amino-7-oxononanoate. Pimeloyl-[acyl-carrier protein] + L-Alanine <=> 8-Amino-7-oxononanoate + Acyl-carrier protein + CO2 (R10124, EC 2.3.1.47). Catalysed by 8-amino-7-oxononanoate synthase: I6J39_03305.
2. New starting compound: Pimeloyl-CoA <=> 8-Amino-7-oxononanoate. Pimeloyl-CoA + L-Alanine <=> 8-Amino-7-oxononanoate + CoA + CO2 (R03210, EC 2.3.1.47). Catalysed by 8-amino-7-oxononanoate synthase: I6J39_03305.
3. 8-Amino-7-oxononanoate <=> 7,8-Diaminononanoate. S-Adenosyl-L-methionine + 8-Amino-7-oxononanoate <=> S-Adenosyl-4-methylthio-2-oxobutanoate + 7,8-Diaminononanoate (R03231, EC 2.6.1.62). Catalysed by adenosylmethionine---8-amino-7-oxononanoate aminotransferase: I6J39_03315.
4. 7,8-Diaminononanoate <=> Dethiobiotin. ATP + 7,8-Diaminononanoate + CO2 <=> ADP + Orthophosphate + Dethiobiotin (R03182, EC 6.3.3.3). Catalysed by dethiobiotin synthetase: bioD (I6J39_03320).
5. Dethiobiotin <=> Biotin. Dethiobiotin + Sulfur donor + 2 S-Adenosyl-L-methionine + 2 e- + 2 H+ <=> Biotin + 2 L-Methionine + 2 5'-Deoxyadenosine (R01078, EC 2.8.1.6). Catalysed by biotin synthase: bioB (I6J39_03310).

dTDP-D-forosamine biosynthesis (module M00802, complete in this genome)
1. dTDP-4-oxo-6-deoxy-D-glucose <=> dTDP-3,4-dioxo-2,6-dideoxy-D-glucose. dTDP-4-oxo-6-deoxy-D-glucose <=> dTDP-3,4-dioxo-2,6-dideoxy-D-glucose + H2O (R05518, EC 4.2.1.159). Catalysed by dTDP-4-dehydro-6-deoxy-alpha-D-glucopyranose 2,3-dehydratase: I6J39_29665.
2. dTDP-3,4-dioxo-2,6-dideoxy-D-glucose <=> dTDP-4-oxo-2,6-dideoxy-D-glucose. dTDP-3,4-dioxo-2,6-dideoxy-D-glucose + NADPH + H+ <=> dTDP-4-oxo-2,6-dideoxy-D-glucose + NADP+ (R05526, EC 1.1.1.384). Catalysed by dTDP-3,4-didehydro-2,6-dideoxy-alpha-D-glucose 3-reductase: I6J39_29660.
3. dTDP-4-oxo-2,6-dideoxy-D-glucose <=> dTDP-4-oxo-2,3,6-trideoxy-D-glucose. dTDP-4-oxo-2,6-dideoxy-D-glucose + Reduced ferredoxin + H+ <=> dTDP-4-oxo-2,3,6-trideoxy-D-glucose + H2O + Oxidized ferredoxin (R08930, EC 4.2.1.164). Catalysed by dTDP-4-dehydro-2,6-dideoxy-D-glucose 3-dehydratase: rfbH (I6J39_29675).
4. dTDP-4-oxo-2,3,6-trideoxy-D-glucose <=> dTDP-4-amino-2,3,4,6-tetradeoxy-D-glucose. dTDP-4-oxo-2,3,6-trideoxy-D-glucose + L-Glutamate <=> dTDP-4-amino-2,3,4,6-tetradeoxy-D-glucose + 2-Oxoglutarate (R08931, EC 2.6.1.110). Catalysed by dTDP-4-dehydro-2,3,6-trideoxy-D-glucose 4-aminotransferase: I6J39_29655.
5. dTDP-4-amino-2,3,4,6-tetradeoxy-D-glucose <=> dTDP-D-forosamine. dTDP-4-amino-2,3,4,6-tetradeoxy-D-glucose + 2 S-Adenosyl-L-methionine <=> dTDP-D-forosamine + 2 S-Adenosyl-L-homocysteine (R08932, EC 2.1.1.324). Catalysed by dTDP-4-amino-2,3,4,6-tetradeoxy-D-glucose N,N-dimethyltransferase: I6J39_29650.

GDP-D-Rha4N biosynthesis, Fru-6P => GDP-D-Rha4N (module M01006, complete in this genome)
1. D-Fructose 6-phosphate <=> D-Mannose 6-phosphate. D-Mannose 6-phosphate <=> D-Fructose 6-phosphate (R00772, EC 5.3.1.8). Catalysed by mannose-6-phosphate isomerase: manA (I6J39_12515).
2. D-Mannose 6-phosphate <=> D-Mannose 1-phosphate (R01818, EC 5.4.2.8). Catalysed by phosphomannomutase: I6J39_12530, I6J39_22595; mannose-1-phosphate guanylyltransferase / phosphomannomutase: I6J39_04055.
3. D-Mannose 1-phosphate <=> GDP-mannose. GTP + D-Mannose 1-phosphate <=> Diphosphate + GDP-mannose (R00885, EC 2.7.7.13). Catalysed by mannose-1-phosphate guanylyltransferase: I6J39_12585; mannose-1-phosphate guanylyltransferase / phosphomannomutase: I6J39_04055.
4. GDP-mannose <=> GDP-4-dehydro-6-deoxy-D-mannose. GDP-mannose <=> GDP-4-dehydro-6-deoxy-D-mannose + H2O (R00888, EC 4.2.1.47). Catalysed by GDPmannose 4,6-dehydratase: gmd (I6J39_28070).
5. GDP-4-dehydro-6-deoxy-D-mannose <=> GDP-4-amino-4,6-dideoxy-alpha-D-mannose. GDP-4-amino-4,6-dideoxy-alpha-D-mannose + 2-Oxoglutarate <=> GDP-4-dehydro-6-deoxy-D-mannose + L-Glutamate (R10460, EC 2.6.1.102). Catalysed by perosamine synthetase: I6J39_32545, I6J39_32550.

GABA (gamma-Aminobutyrate) shunt (module M00027, complete in this genome)
1. L-Glutamate <=> 4-Aminobutanoate. L-Glutamate <=> 4-Aminobutanoate + CO2 (R00261, EC 4.1.1.15). Catalysed by glutamate decarboxylase: I6J39_19480.
2. 4-Aminobutanoate <=> Succinate semialdehyde. 4-Aminobutanoate + 2-Oxoglutarate <=> Succinate semialdehyde + L-Glutamate (R01648, EC 2.6.1.19). Catalysed by 4-aminobutyrate aminotransferase: I6J39_29620; 4-aminobutyrate aminotransferase / (S)-3-amino-2-methylpropionate transaminase / 5-aminovalerate transaminase: gabT (I6J39_26750).
3. Succinate semialdehyde <=> Succinate. Succinate semialdehyde + NAD+ + H2O <=> Succinate + NADH + H+ (R00713, EC 1.2.1.16). Catalysed by succinate-semialdehyde dehydrogenase / glutarate-semialdehyde dehydrogenase: I6J39_00910, I6J39_04370, I6J39_21930, I6J39_33195. Alternatively: Succinate semialdehyde + NADP+ + H2O <=> Succinate + NADPH + H+ (R00714, EC 1.2.1.16, 1.2.1.79). Catalysed by succinate-semialdehyde dehydrogenase / glutarate-semialdehyde dehydrogenase: I6J39_00910, I6J39_04370, I6J39_21930, I6J39_33195.

Adenine ribonucleotide biosynthesis, IMP => ADP,ATP (module M00049, complete in this genome)
1. IMP <=> N6-(1,2-Dicarboxyethyl)-AMP. GTP + IMP + L-Aspartate <=> GDP + Orthophosphate + N6-(1,2-Dicarboxyethyl)-AMP (R01135, EC 6.3.4.4). Catalysed by adenylosuccinate synthase: I6J39_15590.
2. N6-(1,2-Dicarboxyethyl)-AMP <=> AMP. N6-(1,2-Dicarboxyethyl)-AMP <=> Fumarate + AMP (R01083, EC 4.3.2.2). Catalysed by adenylosuccinate lyase: I6J39_03365.
3. AMP <=> ADP. ATP + AMP <=> 2 ADP (R00127, EC 2.7.4.3). Catalysed by adenylate kinase: I6J39_21585.
4. ADP <=> ATP. ATP + NDP <=> ADP + Nucleoside triphosphate (R00331, EC 2.7.4.6). Catalysed by nucleoside-diphosphate kinase: ndk.

Assimilatory sulfate reduction, sulfate => H2S (module M00176, complete in this genome)
1. Sulfate <=> Adenylyl sulfate. ATP + Sulfate <=> Diphosphate + Adenylyl sulfate (R00529, EC 2.7.7.4). Catalysed by sulfate adenylyltransferase subunit 1: I6J39_28860, I6J39_29780; sulfate adenylyltransferase subunit 2: cysD (I6J39_28865), I6J39_29775.
2. Adenylyl sulfate <=> 3'-Phosphoadenylyl sulfate. ATP + Adenylyl sulfate <=> ADP + 3'-Phosphoadenylyl sulfate (R00509, EC 2.7.1.25). Catalysed by adenylylsulfate kinase: cysC (I6J39_28870).
3. 3'-Phosphoadenylyl sulfate <=> Sulfite. Thioredoxin + 3'-Phosphoadenylyl sulfate <=> Thioredoxin disulfide + Sulfite + Adenosine 3',5'-bisphosphate (R02021, EC 1.8.4.8). Catalysed by phosphoadenosine phosphosulfate reductase: I6J39_28875.
4. Sulfite <=> Hydrogen sulfide. Hydrogen sulfide + 6 Oxidized ferredoxin + 3 H2O <=> Sulfite + 6 Reduced ferredoxin + 6 H+ (R00859, EC 1.8.7.1). Catalysed by sulfite reductase (ferredoxin): I6J39_28885.

UDP-Glc biosynthesis, Glc => UDP-Glc (module M00549, complete in this genome)
1. alpha-D-Glucose <=> alpha-D-Glucose 6-phosphate. Reaction R01786 (I6J39_02085, I6J39_07740, I6J39_19385, I6J39_29495), as in step 1 of module M00001. Alternatively: Reaction R02189 (I6J39_23395), as in step 1 of module M00001.
2. alpha-D-Glucose 6-phosphate <=> D-Glucose 1-phosphate. D-Glucose 1-phosphate <=> alpha-D-Glucose 6-phosphate (R00959, EC 5.4.2.2). Catalysed by phosphoglucomutase: I6J39_01080.
3. D-Glucose 1-phosphate <=> UDP-glucose. UTP + D-Glucose 1-phosphate <=> Diphosphate + UDP-glucose (R00289, EC 2.7.7.9). Catalysed by UTP--glucose-1-phosphate uridylyltransferase: galU (I6J39_13605).

Glycine cleavage system (module M00621, complete in this genome)
1. Glycine + Lipoylprotein <=> [Protein]-S8-aminomethyldihydrolipoyllysine + CO2 (R03425, EC 1.4.4.2). Catalysed by glycine cleavage system P protein (glycine dehydrogenase): gcvP (I6J39_04005).
2. [Protein]-S8-aminomethyldihydrolipoyllysine + Tetrahydrofolate <=> Dihydrolipoylprotein + 5,10-Methylenetetrahydrofolate + Ammonia (R04125, EC 2.1.2.10). Catalysed by glycine cleavage system T protein (aminomethyltransferase): gcvT (I6J39_25525).
3. Dihydrolipoylprotein <=> Lipoylprotein. Dihydrolipoylprotein + NAD+ <=> Lipoylprotein + NADH + H+ (R03815, EC 1.8.1.4). Catalysed by dihydrolipoyl dehydrogenase: lpdA.
4. From the substrate of step 2: Glycine + Tetrahydrofolate <=> Ammonia + 5,10-Methylenetetrahydrofolate. Glycine + Tetrahydrofolate + NAD+ <=> 5,10-Methylenetetrahydrofolate + Ammonia + CO2 + NADH + H+ (R01221, EC 1.4.1.27). Catalysed by glycine cleavage system P protein (glycine dehydrogenase): gcvP; dihydrolipoyl dehydrogenase: lpdA; glycine cleavage system T protein (aminomethyltransferase): gcvT; glycine cleavage system H protein: gcvH (I6J39_25520).

Galactose degradation, Leloir pathway, galactose => alpha-D-glucose-1P (module M00632, complete in this genome)
1. D-Galactose <=> alpha-D-Galactose (R10619, EC 5.1.3.3). Catalysed by aldose 1-epimerase: I6J39_09340, I6J39_15670.
2. alpha-D-Galactose <=> alpha-D-Galactose 1-phosphate. ATP + alpha-D-Galactose <=> ADP + alpha-D-Galactose 1-phosphate (R01092, EC 2.7.1.6). Catalysed by galactokinase: galK (I6J39_13245).
3. alpha-D-Galactose 1-phosphate + UDP-glucose <=> UDP-alpha-D-galactose + D-Glucose 1-phosphate. UDP-glucose + alpha-D-Galactose 1-phosphate <=> D-Glucose 1-phosphate + UDP-alpha-D-galactose (R00955, EC 2.7.7.12). Catalysed by UDPglucose--hexose-1-phosphate uridylyltransferase: galT (I6J39_13255).
4. UDP-alpha-D-galactose <=> UDP-glucose. UDP-glucose <=> UDP-alpha-D-galactose (R00291, EC 5.1.3.2). Catalysed by UDP-glucose 4-epimerase: galE (I6J39_13250), I6J39_19865, galE (I6J39_31345).

Leucine biosynthesis, 2-oxoisovalerate => 2-oxoisocaproate (module M00432, complete in this genome)
1. 3-Methyl-2-oxobutanoic acid + Acetyl-CoA <=> alpha-Isopropylmalate. alpha-Isopropylmalate + CoA <=> Acetyl-CoA + 3-Methyl-2-oxobutanoic acid + H2O (R01213, EC 2.3.3.13). Catalysed by 2-isopropylmalate synthase: leuA (I6J39_09935), I6J39_25825.
2. alpha-Isopropylmalate => (2R,3S)-3-Isopropylmalate. alpha-Isopropylmalate <=> 2-Isopropylmaleate + H2O (R03968, EC 4.2.1.33). Catalysed by 3-isopropylmalate/(R)-2-methylmalate dehydratase large subunit: leuC (I6J39_26095); 3-isopropylmalate/(R)-2-methylmalate dehydratase small subunit: leuD (I6J39_26100). Then: (2R,3S)-3-Isopropylmalate <=> 2-Isopropylmaleate + H2O (R04001, EC 4.2.1.33). Catalysed by 3-isopropylmalate/(R)-2-methylmalate dehydratase large subunit: leuC; 3-isopropylmalate/(R)-2-methylmalate dehydratase small subunit: leuD.
3. (2R,3S)-3-Isopropylmalate <=> 4-Methyl-2-oxopentanoate. (2R,3S)-3-Isopropylmalate + NAD+ <=> (2S)-2-Isopropyl-3-oxosuccinate + NADH + H+ (R04426, EC 1.1.1.85). Catalysed by 3-isopropylmalate dehydrogenase: I6J39_25800. Then: 4-Methyl-2-oxopentanoate + CO2 <=> (2S)-2-Isopropyl-3-oxosuccinate (R01652). Non-enzymatic.

Proline metabolism (module M00972, complete in this genome)
1. L-Ornithine <=> L-Glutamate 5-semialdehyde. L-Ornithine + 2-Oxoglutarate <=> L-Glutamate 5-semialdehyde + L-Glutamate (R00667, EC 2.6.1.13). Catalysed by ornithine--oxo-acid transaminase: rocD (I6J39_22160), I6J39_31420.
2. L-Glutamate 5-semialdehyde <=> (S)-1-Pyrroline-5-carboxylate. L-Glutamate 5-semialdehyde <=> (S)-1-Pyrroline-5-carboxylate + H2O (R03314). Non-enzymatic.
3. (S)-1-Pyrroline-5-carboxylate <=> L-Proline. L-Proline + NAD+ <=> (S)-1-Pyrroline-5-carboxylate + NADH + H+ (R01248, EC 1.5.1.2). Catalysed by pyrroline-5-carboxylate reductase: proC (I6J39_19815). Alternatively: L-Proline + NADP+ <=> (S)-1-Pyrroline-5-carboxylate + NADPH + H+ (R01251, EC 1.5.1.2). Catalysed by pyrroline-5-carboxylate reductase: proC.
4. L-Proline <=> (S)-1-Pyrroline-5-carboxylate. L-Proline + Quinone <=> (S)-1-Pyrroline-5-carboxylate + Hydroquinone (R01253, EC 1.5.5.2). Catalysed by proline dehydrogenase: I6J39_25775.

Guanine ribonucleotide degradation, GMP => Urate (module M00959, complete in this genome)
1. GMP <=> Guanosine. GMP + H2O <=> Guanosine + Orthophosphate (R01227, EC 3.1.3.5). Catalysed by 5'-nucleotidase: I6J39_18710; 5'-nucleotidase: I6J39_11505.
2. Guanosine <=> Guanine. Guanosine + Orthophosphate <=> Guanine + alpha-D-Ribose 1-phosphate (R02147, EC 2.4.2.1). Catalysed by purine-nucleoside phosphorylase: I6J39_22600; purine-nucleoside/S-methyl-5'-thioadenosine phosphorylase / adenosine deaminase: pgeF.
3. Guanine <=> Xanthine. Guanine + H2O <=> Xanthine + Ammonia (R01676, EC 3.5.4.3). Catalysed by guanine deaminase: I6J39_15550.
4. Xanthine <=> Urate. Reaction R02103 (I6J39_00920, I6J39_02670, I6J39_00925, I6J39_02675, I6J39_00930, I6J39_02680), as in step 1 of module M00546.

Serine biosynthesis, glycerate-3P => serine (module M00020, complete in this genome)
1. 3-Phospho-D-glycerate <=> 3-Phosphonooxypyruvate. 3-Phospho-D-glycerate + NAD+ <=> 3-Phosphonooxypyruvate + NADH + H+ (R01513, EC 1.1.1.95). Catalysed by D-3-phosphoglycerate dehydrogenase / 2-oxoglutarate reductase: I6J39_25740, I6J39_33770.
2. 3-Phosphonooxypyruvate <=> O-Phospho-L-serine. O-Phospho-L-serine + 2-Oxoglutarate <=> 3-Phosphonooxypyruvate + L-Glutamate (R04173, EC 2.6.1.52). Catalysed by phosphoserine aminotransferase: serC (I6J39_20180).
3. O-Phospho-L-serine <=> L-Serine. O-Phospho-L-serine + H2O <=> L-Serine + Orthophosphate (R00582, EC 3.1.3.3). Catalysed by phosphoserine phosphatase: serB (I6J39_06215).

C10-C20 isoprenoid biosynthesis, bacteria (module M00364, complete in this genome)
1. Dimethylallyl diphosphate + Isopentenyl diphosphate <=> Geranyl diphosphate. Dimethylallyl diphosphate + Isopentenyl diphosphate <=> Diphosphate + Geranyl diphosphate (R01658, EC 2.5.1.1). Catalysed by geranylgeranyl diphosphate synthase, type I: I6J39_04405, I6J39_24380, I6J39_31400, I6J39_32790.
2. Geranyl diphosphate + Isopentenyl diphosphate <=> trans,trans-Farnesyl diphosphate. Geranyl diphosphate + Isopentenyl diphosphate <=> Diphosphate + trans,trans-Farnesyl diphosphate (R02003, EC 2.5.1.10). Catalysed by geranylgeranyl diphosphate synthase, type I: I6J39_04405, I6J39_24380, I6J39_31400, I6J39_32790.
3. trans,trans-Farnesyl diphosphate + Isopentenyl diphosphate <=> Geranylgeranyl diphosphate. trans,trans-Farnesyl diphosphate + Isopentenyl diphosphate <=> Diphosphate + Geranylgeranyl diphosphate (R02061, EC 2.5.1.29). Catalysed by geranylgeranyl diphosphate synthase, type I: I6J39_04405, I6J39_24380, I6J39_31400, I6J39_32790.

Proline biosynthesis, glutamate => proline (module M00015, complete in this genome)
1. L-Glutamate <=> L-Glutamyl 5-phosphate. ATP + L-Glutamate <=> ADP + L-Glutamyl 5-phosphate (R00239, EC 2.7.2.11). Catalysed by glutamate 5-kinase: I6J39_10190.
2. L-Glutamyl 5-phosphate <=> L-Glutamate 5-semialdehyde. L-Glutamate 5-semialdehyde + Orthophosphate + NADP+ <=> L-Glutamyl 5-phosphate + NADPH + H+ (R03313, EC 1.2.1.41). Catalysed by glutamate-5-semialdehyde dehydrogenase: I6J39_10180.
3. L-Glutamate 5-semialdehyde <=> (S)-1-Pyrroline-5-carboxylate. L-Glutamate 5-semialdehyde <=> (S)-1-Pyrroline-5-carboxylate + H2O (R03314). Non-enzymatic.
4. (S)-1-Pyrroline-5-carboxylate <=> L-Proline. Reaction R01251 (proC), as in step 3 of module M00972.

Propanoyl-CoA metabolism, propanoyl-CoA => succinyl-CoA (module M00741, complete in this genome)
1. Propanoyl-CoA <=> (S)-Methylmalonyl-CoA. ATP + Propanoyl-CoA + HCO3- <=> ADP + Orthophosphate + (S)-Methylmalonyl-CoA (R01859, EC 6.4.1.3). Catalysed by acetyl-CoA/propionyl-CoA/long-chain acyl-CoA carboxylase, biotin carboxylase, biotin carboxyl carrier protein: I6J39_22625; propionyl-CoA/long-chain acyl-CoA carboxylase carboxyl transferase subunit: I6J39_22645; acyl-CoA carboxylase epsilon subunit: I6J39_22640.
2. (S)-Methylmalonyl-CoA <=> (R)-Methylmalonyl-CoA. (R)-Methylmalonyl-CoA <=> (S)-Methylmalonyl-CoA (R02765, EC 5.1.99.1). Catalysed by methylmalonyl-CoA/ethylmalonyl-CoA epimerase: mce (I6J39_25035).
3. (R)-Methylmalonyl-CoA <=> Succinyl-CoA (R00833, EC 5.4.99.2). Catalysed by methylmalonyl-CoA mutase: I6J39_00985, scpA (I6J39_00990).

Pyruvate oxidation, pyruvate => acetyl-CoA (module M00307, complete in this genome)
1. Pyruvate + Thiamin diphosphate => 2-(alpha-Hydroxyethyl)thiamine diphosphate. Pyruvate + Thiamin diphosphate <=> 2-(alpha-Hydroxyethyl)thiamine diphosphate + CO2 (R00014, EC 1.2.4.1, 2.2.1.6). Catalysed by pyruvate dehydrogenase E1 component: aceE (I6J39_07995), aceE (I6J39_09030); acetolactate synthase I/II/III large subunit: I6J39_03680, I6J39_11115, I6J39_25725; acetolactate synthase I/III small subunit: ilvN.
2. 2-(alpha-Hydroxyethyl)thiamine diphosphate + Enzyme N6-(lipoyl)lysine <=> [Dihydrolipoyllysine-residue acetyltransferase] S-acetyldihydrolipoyllysine + Thiamin diphosphate (R03270, EC 1.2.4.1). Catalysed by pyruvate dehydrogenase E1 component: aceE.
3. [Dihydrolipoyllysine-residue acetyltransferase] S-acetyldihydrolipoyllysine => Acetyl-CoA + Enzyme N6-(dihydrolipoyl)lysine. Acetyl-CoA + Enzyme N6-(dihydrolipoyl)lysine <=> CoA + [Dihydrolipoyllysine-residue acetyltransferase] S-acetyldihydrolipoyllysine (R02569, EC 2.3.1.12). Catalysed by pyruvate dehydrogenase E2 component (dihydrolipoyllysine-residue acetyltransferase): sucB (I6J39_07985).
